One subsystem of Model Exported from COBRA Toolbox (emilpaulitz/PCM), a genome-scale metabolic model of an organism or community that the file does not name: 5 reactions and 5 genes.

reaction | equation | compartment | EC | gene rule | PMID
IMP 1,2-hydrolase (decyclizing) | H2O, water + Inosine 5-Monophosphate <-> 5-Formamidoimidazole-4-carboxamide ribotide | chloroplast | 3.5.4.10 | ATN13_2G34120 | -
1-(5-phospho-D-ribosyl)-5-amino-4-imidazolecarboxylate carboxy-lyase | H+, proton + 5-amino-1-(5-phosphonato-D-ribosyl)imidazolium-4-carboxylate <-> CO2, carbon dioxide + 5-Aminoimidazole ribonucleotide | chloroplast | 4.1.1.21 | ATN13_2G36690 | -
PIMCAR carboxy-lyase | CO2, carbon dioxide + 5-Aminoimidazole ribonucleotide -> H+, proton + 5-amino-1-(5-phosphonato-D-ribosyl)imidazolium-4-carboxylate | chloroplast | 4.1.1.21 | ATN13_2G36690 | -
SAICAR synthetase | Adenosine 5-triphosphate + Aspartate + 5-amino-1-(5-phosphonato-D-ribosyl)imidazolium-4-carboxylate -> Adenosine 5-diphosphate + Orthophosphate + 2 H+, proton + (2S)-2-[5-amino-1-(5-O-phosphonato-beta-D-ribosyl)imidazole-4-carboxamido]succinate | chloroplast | 6.3.2.6 | ATN13_3G30390 | -
1-(5'-phosphoribosyl)-5-amino-4-(N-succinocarboxamide)-imidazole AMP-lyase | (2S)-2-[5-amino-1-(5-O-phosphonato-beta-D-ribosyl)imidazole-4-carboxamido]succinate -> Fumarate + 5-amino-1-(5-phospho-D-ribosyl)imidazole-4-carboxamide | chloroplast | 4.3.2.2 | ATN13_1G41600 or ATN13_4G25710 | -

Subsystem: MetaCyc:inosine-5'-phosphate biosynthesis II